L-methionine degradation III in an organism or community that the file does not name
Subsystem of filtered-Reactions.tbl (DriesClose/Validation-PaRMMoSaHN), a genome-scale metabolic model of an organism or community that the file does not name. It holds 18 reactions and 10 genes.

reaction | equation | compartment | EC | gene rule | PMID
pyruvate:thiamin diphosphate acetaldehydetransferase (decarboxylating) | H+ + Pyruvate + TPP → CO2 + 2-Hydroxyethyl-ThPP | cytosol | 2.2.1.6, 4.1.3.18 | HFBJIN_01280 or HFBJIN_13655 or HFBJIN_14845 | -
Ethanol:NAD+ oxidoreductase | NAD + Ethanol ⇌ H+ + NADH + Acetaldehyde | cytosol | 1.1.1.1 | HFBJIN_01535 or HFBJIN_08875 or HFBJIN_11365 | -
Glycerol:NAD+ oxidoreductase | NAD + Glycerol ⇌ H+ + NADH + D-Glyceraldehyde | cytosol | 1.1.1.1 | HFBJIN_01535 or HFBJIN_08875 or HFBJIN_09995 or HFBJIN_11365 or HFBJIN_12605 or HFBJIN_20295 | -
Retinol:NAD+ oxidoreductase | NAD + Retinol ⇌ H+ + NADH + Retinal | cytosol | 1.1.1.1 | HFBJIN_01535 or HFBJIN_08875 or HFBJIN_11365 | -
Propane-1,3-diol:NAD+ 1-oxidoreductase | H+ + NADH + Propanal ⇌ NAD + Optal | cytosol | 1.1.1.1 | HFBJIN_01535 or HFBJIN_08875 or HFBJIN_10130 or HFBJIN_11365 | -
Phenylethylalcohol:NAD+ oxidoreductase | NAD + 2-phenylethanol ⇌ H+ + NADH + alpha-Tolualdehyde | cytosol | 1.1.1.1 | HFBJIN_01535 or HFBJIN_08875 or HFBJIN_11365 | -
4-Hydroxyphenylethanol:NAD+ oxidoreductase | NAD + Tyrosol ⇌ H+ + NADH + 4-Hydroxyphenylacetaldehyde | cytosol | 1.1.1.1 | HFBJIN_01535 or HFBJIN_08875 or HFBJIN_11365 | -
rxn03282 | NAD + 5beta-Cholestane-3alpha,7alpha,26-triol ⇌ H+ + NADH + 3alpha,7alpha-Dihydroxy-5beta-cholestan-26-al | cytosol | 1.1.1.1 | HFBJIN_01535 or HFBJIN_08875 or HFBJIN_11365 | -
3,4-Dihydroxyphenylethyleneglycol:NAD+ oxidoreductase | NAD + 3,4-Dihydroxyphenylethyleneglycol ⇌ H+ + NADH + 3,4-Dihydroxymandelaldehyde | cytosol | 1.1.1.1 | HFBJIN_01535 or HFBJIN_08875 or HFBJIN_11365 | -
3-Methylbutanol:NAD(P) oxidoreductase | NAD + Isoamyl alcohol ⇌ H+ + NADH + 3-Methylbutanal | cytosol | 1.1.1.1 | HFBJIN_01535 or HFBJIN_08875 or HFBJIN_11365 | -
1-hydroxymethylnaphthalene:NAD+ oxidoreductase | NAD + 1-Naphthalenemethanol ⇌ H+ + NADH + 1-Naphthaldehyde | cytosol | 1.1.1.1 | HFBJIN_01535 or HFBJIN_08875 or HFBJIN_11365 | -
(2-naphthyl)methanol:NAD+ oxidoreductase | NAD + (2-Naphthyl)methanol ⇌ H+ + NADH + 2-Naphthaldehyde | cytosol | 1.1.1.1 | HFBJIN_01535 or HFBJIN_08875 or HFBJIN_11365 | -
Trichloroethanol:NAD+ oxidoreductase | H+ + NADH + Chloral hydrate → H2O + NAD + Trichloroethanol | cytosol | 1.1.1.1 | HFBJIN_01535 or HFBJIN_08875 or HFBJIN_11365 | -
alcophosphamide:NAD+ oxidoreductase | H+ + NADH + Aldophosphamide ⇌ NAD + Alcophosphamide | cytosol | 1.1.1.1 | HFBJIN_01535 or HFBJIN_08875 or HFBJIN_11365 | -
2-phenyl-1,3-propanediol monocarbamate:NAD+ oxidoreductase | NAD + 2-Phenyl-1,3-propanediol monocarbamate ⇌ H+ + NADH + 3-Carbamoyl-2-phenylpropionaldehyde | cytosol | 1.1.1.1 | HFBJIN_01535 or HFBJIN_08875 or HFBJIN_11365 | -
4-hydroxy-5-phenyltetrahydro-1,3-oxazin-2-one:NAD+ oxidoreductase | NAD + 4-Hydroxy-5-phenyltetrahydro-1,3-oxazin-2-one ⇌ H+ + NADH + 5-Phenyl-1,3-oxazinane-2,4-dione | cytosol | 1.1.1.1 | HFBJIN_01535 or HFBJIN_08875 or HFBJIN_11365 | -
trans-3-Chloro-2-propene-1-ol:NAD+ oxidoreductase | NAD + trans-3-Chloro-2-propene-1-ol ⇌ H+ + NADH + 3-Chloroallyl aldehyde | cytosol | 1.1.1.1 | HFBJIN_01535 or HFBJIN_08875 or HFBJIN_11365 | -
cis-3-Chloro-2-propene-1-ol:NAD+ oxidoreductase | NAD + cis-3-Chloro-2-propene-1-ol ⇌ H+ + NADH + cis-3-Chloroallyl aldehyde | cytosol | 1.1.1.1 | HFBJIN_01535 or HFBJIN_08875 or HFBJIN_11365 | -

Genes: HFBJIN_01280, HFBJIN_13655, HFBJIN_14845, HFBJIN_01535, HFBJIN_08875, HFBJIN_11365, HFBJIN_09995, HFBJIN_12605, HFBJIN_20295, HFBJIN_10130